One subsystem of Enterobacter-Hormaechei (paromita98/RECONSTRUCTION-OF-GENOME-SCALE-METABOLIC-MODEL), a genome-scale metabolic model of Enterobacter hormaechei: 26 reactions and 3 genes.

- NAD + Glycerol <=> H+ + NADH + D-Glyceraldehyde in the cytosol. Glycerol:NAD+ oxidoreductase (EC 1.1.1.1), encoded by NZ_CP035385_1_2650316_2652928 or NZ_CP035385_1_4016296_4017114 or NZ_CP035385_1_4024958_4026064.
- NADP + Glycerol <=> H+ + NADPH + D-Glyceraldehyde in the cytosol. Glycerol:NADP+ oxidoreductase (EC 1.1.1.21, 1.1.1.139), encoded by NZ_CP035385_1_4016296_4017114.
- NADP + Xylitol <=> H+ + NADPH + Xylose in the cytosol. Xylitol:NADP+ oxidoreductase (EC 1.1.1.21, 1.1.1.139), encoded by NZ_CP035385_1_4016296_4017114.
- NAD + L-Lyxitol <=> H+ + NADH + L-Arabinose in the cytosol. L-Arabitol:NAD+ 1-oxidoreductase (EC 1.1.1.21, 1.1.1.139), encoded by NZ_CP035385_1_4016296_4017114.
- NADP + L-Lyxitol <=> H+ + NADPH + L-Arabinose in the cytosol. L-Arabitol:NADP+ 1-oxidoreductase (EC 1.1.1.21, 1.1.1.139), encoded by NZ_CP035385_1_4016296_4017114.
- NADP + Sorbitol <=> H+ + D-Glucose + NADPH in the cytosol. D-Glucitol:NADP+ 1-oxidoreductase (EC 1.1.1.21, 1.1.1.139), encoded by NZ_CP035385_1_4016296_4017114.
- NADP + 1,2-Propanediol <=> H+ + NADPH + Lactaldehyde in the cytosol. Propane-1,2-diol:NAD+ 1-oxidoreductase (EC 1.1.1.21, 1.1.1.139), encoded by NZ_CP035385_1_4016296_4017114.
- NAD + Lactaldehyde <=> H+ + NADH + 2-Oxopropanal in the cytosol. Lactaldehyde:NAD+ 1-oxidoreductase (EC 1.1.1.21, 1.1.1.139), encoded by NZ_CP035385_1_4016296_4017114.
- NAD + D-Lactaldehyde <=> H+ + NADH + 2-Oxopropanal in the cytosol. (R)-Lactaldehyde:NAD+ oxidoreductase (EC 1.1.1.21, 1.1.1.139), encoded by NZ_CP035385_1_4016296_4017114.
- NAD + L-Lactaldehyde <=> H+ + NADH + 2-Oxopropanal in the cytosol. Lactaldehyde:NAD+ 1-oxidoreductase (EC 1.1.1.21, 1.1.1.139), encoded by NZ_CP035385_1_4016296_4017114.
- NAD + Alditol <=> H+ + NADH + Aldose in the cytosol. Alditol:NAD+ 1-oxidoreductase (EC 1.1.1.21, 1.1.1.139), encoded by NZ_CP035385_1_4016296_4017114.
- NADP + Alditol <=> H+ + NADPH + Aldose in the cytosol. Alditol:NADP+ 1-oxidoreductase (EC 1.1.1.21, 1.1.1.139), encoded by NZ_CP035385_1_4016296_4017114.
- H+ + NADH + Galactose <=> NAD + Dulcose in the cytosol. galactitol:NAD+ 1-oxidoreductase (EC 1.1.1.21, 1.1.1.139), encoded by NZ_CP035385_1_4016296_4017114.
- H+ + NADPH + Galactose <=> NADP + Dulcose in the cytosol. galactitol:NADP+ 1-oxidoreductase (EC 1.1.1.21, 1.1.1.139), encoded by NZ_CP035385_1_4016296_4017114.
- H+ + NADH + beta D-Galactose <=> NAD + Dulcose in the cytosol. galactitol:NAD+ 1-oxidoreductase (EC 1.1.1.21, 1.1.1.139), encoded by NZ_CP035385_1_4016296_4017114.
- H+ + NADH + alpha-D-Galactose <=> NAD + Dulcose in the cytosol. galactitol:NAD+ 1-oxidoreductase (EC 1.1.1.21, 1.1.1.139), encoded by NZ_CP035385_1_4016296_4017114.
- H+ + NADPH + beta D-Galactose <=> NADP + Dulcose in the cytosol. galactitol:NADP+ 1-oxidoreductase (EC 1.1.1.21, 1.1.1.139), encoded by NZ_CP035385_1_4016296_4017114.
- H+ + NADPH + alpha-D-Galactose <=> NADP + Dulcose in the cytosol. galactitol:NADP+ 1-oxidoreductase (EC 1.1.1.21, 1.1.1.139), encoded by NZ_CP035385_1_4016296_4017114.
- NADP + Xylitol <=> H+ + NADPH + alpha-D-Xylose in the cytosol. xylitol:NADP+ oxidoreductase (EC 1.1.1.21, 1.1.1.139), encoded by NZ_CP035385_1_4016296_4017114.
- NADP + Xylitol <=> H+ + NADPH + beta-D-Xylose in the cytosol. xylitol:NADP+ oxidoreductase (EC 1.1.1.21, 1.1.1.139), encoded by NZ_CP035385_1_4016296_4017114.
- NAD + L-Lyxitol <=> H+ + NADH + beta-L-Arabinose in the cytosol. L-Arabitol:NAD+ 1-oxidoreductase (EC 1.1.1.21, 1.1.1.139), encoded by NZ_CP035385_1_4016296_4017114.
- NADP + L-Lyxitol <=> H+ + NADPH + beta-L-Arabinose in the cytosol. L-Arabitol:NADP+ 1-oxidoreductase (EC 1.1.1.21, 1.1.1.139), encoded by NZ_CP035385_1_4016296_4017114.
- NAD + L-Lyxitol <=> H+ + NADH + alpha-L-Arabinose in the cytosol. L-Arabitol:NAD+ 1-oxidoreductase (EC 1.1.1.21, 1.1.1.139), encoded by NZ_CP035385_1_4016296_4017114.
- NADP + L-Lyxitol <=> H+ + NADPH + alpha-L-Arabinose in the cytosol. L-Arabitol:NADP+ 1-oxidoreductase (EC 1.1.1.21, 1.1.1.139), encoded by NZ_CP035385_1_4016296_4017114.
- NADP + (2S)-propane-1,2-diol <=> H+ + NADPH + L-Lactaldehyde in the cytosol. Propane-1,2-diol:NAD+ 1-oxidoreductase (EC 1.1.1.21, 1.1.1.139), encoded by NZ_CP035385_1_4016296_4017114.
- NADP + (R)-1,2-Propanediol <=> H+ + NADPH + D-Lactaldehyde in the cytosol. Propane-1,2-diol:NAD+ 1-oxidoreductase (EC 1.1.1.21, 1.1.1.139), encoded by NZ_CP035385_1_4016296_4017114.

Subsystem: methylglyoxal degradation III